A KEGG organism pathway
Organism: Klebsiella pneumoniae subsp. pneumoniae ATCC 43816 KPPR1 (Prokaryotes > Bacteria > Enterobacteria > Klebsiella)
The steps and any description are KEGG's general ones. This genome's genes are matched to them by orthology.

Reactions:
L-Tyrosine => L-Tyrosyl-tRNA(Tyr). ATP + L-Tyrosine + tRNA(Tyr) <=> AMP + Diphosphate + L-Tyrosyl-tRNA(Tyr) (R02918, EC 6.1.1.1). Catalysed by tyrosyl-tRNA synthetase: tyrS (VK055_0502).
L-Alanine => L-Alanyl-tRNA. ATP + L-Alanine + tRNA(Ala) <=> AMP + Diphosphate + L-Alanyl-tRNA (R03038, EC 6.1.1.7). Catalysed by alanyl-tRNA synthetase: alaS (VK055_4487).
L-Arginine => L-Arginyl-tRNA(Arg). ATP + L-Arginine + tRNA(Arg) <=> AMP + Diphosphate + L-Arginyl-tRNA(Arg) (R03646, EC 6.1.1.19). Catalysed by arginyl-tRNA synthetase: argS (VK055_0059).
L-Asparagine => L-Asparaginyl-tRNA(Asn). ATP + L-Asparagine + tRNA(Asn) <=> AMP + Diphosphate + L-Asparaginyl-tRNA(Asn) (R03648, EC 6.1.1.22). Catalysed by asparaginyl-tRNA synthetase: asnS (VK055_1526).
L-Cysteine => L-Cysteinyl-tRNA(Cys). ATP + L-Cysteine + tRNA(Cys) <=> AMP + Diphosphate + L-Cysteinyl-tRNA(Cys) (R03650, EC 6.1.1.16). Catalysed by cysteinyl-tRNA synthetase: cysS (VK055_2065).
L-Glutamine => Glutaminyl-tRNA. ATP + L-Glutamine + tRNA(Gln) <=> AMP + Diphosphate + Glutaminyl-tRNA (R03652, EC 6.1.1.18). Catalysed by glutaminyl-tRNA synthetase: glnS (VK055_1830).
Glycine => Glycyl-tRNA(Gly). ATP + Glycine + tRNA(Gly) <=> AMP + Diphosphate + Glycyl-tRNA(Gly) (R03654, EC 6.1.1.14). Catalysed by glycyl-tRNA synthetase alpha chain: glyQ (VK055_3546); glycyl-tRNA synthetase beta chain: glyS (VK055_3547).
L-Histidine => L-Histidyl-tRNA(His). ATP + L-Histidine + tRNA(His) <=> AMP + Diphosphate + L-Histidyl-tRNA(His) (R03655, EC 6.1.1.21). Catalysed by histidyl-tRNA synthetase: hisS (VK055_4656).
L-Isoleucine => L-Isoleucyl-tRNA(Ile). ATP + L-Isoleucine + tRNA(Ile) <=> AMP + Diphosphate + L-Isoleucyl-tRNA(Ile) (R03656, EC 6.1.1.5). Catalysed by isoleucyl-tRNA synthetase: ileS (VK055_2554).
L-Leucine => L-Leucyl-tRNA. ATP + L-Leucine + tRNA(Leu) <=> AMP + Diphosphate + L-Leucyl-tRNA (R03657, EC 6.1.1.4). Catalysed by leucyl-tRNA synthetase: leuS (VK055_1858).
L-Lysine => L-Lysyl-tRNA. ATP + L-Lysine + tRNA(Lys) <=> AMP + Diphosphate + L-Lysyl-tRNA (R03658, EC 6.1.1.6). Catalysed by lysyl-tRNA synthetase, class II: lysS (VK055_2049), lysS2 (VK055_4164).
L-Methionine => L-Methionyl-tRNA. ATP + L-Methionine + tRNA(Met) <=> AMP + Diphosphate + L-Methionyl-tRNA (R03659, EC 6.1.1.10). Catalysed by methionyl-tRNA synthetase: metG (VK055_4963).
L-Methionyl-tRNA + 10-Formyltetrahydrofolate <=> Tetrahydrofolate + N-Formylmethionyl-tRNA (R03940, EC 2.1.2.9). Catalysed by methionyl-tRNA formyltransferase: fmt (VK055_3785).
L-Phenylalanine => L-Phenylalanyl-tRNA(Phe). ATP + L-Phenylalanine + tRNA(Phe) <=> AMP + Diphosphate + L-Phenylalanyl-tRNA(Phe) (R03660, EC 6.1.1.20). Catalysed by phenylalanyl-tRNA synthetase alpha chain: pheS (VK055_0280); phenylalanyl-tRNA synthetase beta chain: pheT (VK055_0281).
L-Proline => L-Prolyl-tRNA(Pro). ATP + L-Proline + tRNA(Pro) <=> AMP + Diphosphate + L-Prolyl-tRNA(Pro) (R03661, EC 6.1.1.15). Catalysed by prolyl-tRNA synthetase: proS (VK055_2358).
L-Serine => L-Seryl-tRNA(Ser). ATP + L-Serine + tRNA(Ser) <=> AMP + Diphosphate + L-Seryl-tRNA(Ser) (R03662, EC 6.1.1.11). Catalysed by seryl-tRNA synthetase: serS (VK055_1560).
L-Threonine => L-Threonyl-tRNA(Thr). ATP + L-Threonine + tRNA(Thr) <=> AMP + Diphosphate + L-Threonyl-tRNA(Thr) (R03663, EC 6.1.1.3). Catalysed by threonyl-tRNA synthetase: thrS (VK055_0276).
L-Tryptophan => L-Tryptophanyl-tRNA(Trp). ATP + L-Tryptophan + tRNA(Trp) <=> AMP + Diphosphate + L-Tryptophanyl-tRNA(Trp) (R03664, EC 6.1.1.2). Catalysed by tryptophanyl-tRNA synthetase: trpS (VK055_2689), trpS2 (VK055_3715).
L-Valine => L-Valyl-tRNA(Val). ATP + L-Valine + tRNA(Val) <=> AMP + Diphosphate + L-Valyl-tRNA(Val) (R03665, EC 6.1.1.9). Catalysed by valyl-tRNA synthetase: valS (VK055_2796).
L-Aspartate => L-Aspartyl-tRNA(Asp). tRNA(Asp) + L-Aspartate + ATP <=> L-Aspartyl-tRNA(Asp) + Diphosphate + AMP (R05577, EC 6.1.1.12). Catalysed by aspartyl-tRNA synthetase: aspS (VK055_0067).
L-Glutamate => L-Glutamyl-tRNA(Glu). tRNA(Glu) + L-Glutamate + ATP <=> L-Glutamyl-tRNA(Glu) + Diphosphate + AMP (R05578, EC 6.1.1.17). Catalysed by glutamyl-tRNA synthetase: gltX (VK055_4762).
L-Serine => L-Seryl-tRNA(Sec). ATP + L-Serine + tRNA(Sec) <=> AMP + Diphosphate + L-Seryl-tRNA(Sec) (R08218, EC 6.1.1.11). Catalysed by seryl-tRNA synthetase: serS.
L-Seryl-tRNA(Sec) => L-Selenocysteinyl-tRNA(Sec). L-Seryl-tRNA(Sec) + Selenophosphoric acid <=> L-Selenocysteinyl-tRNA(Sec) + Orthophosphate (R08219, EC 2.9.1.1). Catalysed by L-seryl-tRNA(Ser) seleniumtransferase: VK055_2825, selA (VK055_3530).

Other genes on the map:
VK055_2349: tRNA-Ala [K14218]
VK055_3127: tRNA-Ala [K14218]
VK055_3217: tRNA-Ala [K14218]
VK055_4765: tRNA-Ala [K14218]
VK055_4766: tRNA-Ala [K14218]
VK055_2062: tRNA-Arg [K14219]
VK055_3178: tRNA-Arg [K14219]
VK055_4490: tRNA-Arg [K14219]
VK055_4491: tRNA-Arg [K14219]
VK055_4492: tRNA-Arg [K14219]
VK055_4493: tRNA-Arg [K14219]
VK055_4784: tRNA-Arg [K14219]
VK055_5128: tRNA-Asn [K14220]
VK055_5131: tRNA-Asn [K14220]
VK055_5138: tRNA-Asn [K14220]
VK055_5143: tRNA-Asn [K14220]
VK055_2335: tRNA-Asp [K14221]
VK055_2346: tRNA-Asp [K14221]
VK055_3214: tRNA-Asp [K14221]
VK055_0036: tRNA-Cys [K14222]
VK055_1839: tRNA-Gln [K14223]
VK055_1840: tRNA-Gln [K14223]
VK055_1842: tRNA-Gln [K14223]
VK055_1843: tRNA-Gln [K14223]
VK055_2698: tRNA-Glu [K14224]
VK055_3084: tRNA-Glu [K14224]
VK055_3310: tRNA-Glu [K14224]
VK055_4587: tRNA-Glu [K14224]
VK055_0035: tRNA-Gly [K14225]
VK055_2901: tRNA-Gly [K14225]
VK055_2902: tRNA-Gly [K14225]
VK055_2903: tRNA-Gly [K14225]
VK055_3119: tRNA-Gly [K14225]
VK055_4171: tRNA-Gly [K14225]
VK055_3177: tRNA-His [K14226]
VK055_2350: tRNA-Ile [K14227]
VK055_3128: tRNA-Ile [K14227]
VK055_3218: tRNA-Ile [K14227]
VK055_0037: tRNA-Leu [K14228]
VK055_1838: tRNA-Leu [K14228]
VK055_2605: tRNA-Leu [K14228]
VK055_2606: tRNA-Leu [K14228]
VK055_2607: tRNA-Leu [K14228]
VK055_2766: tRNA-Leu [K14228]
VK055_3176: tRNA-Leu [K14228]
VK055_3893: tRNA-Leu [K14228]
VK055_1773: tRNA-Lys [K14229]
VK055_1774: tRNA-Lys [K14229]
VK055_1775: tRNA-Lys [K14229]
VK055_1777: tRNA-Lys [K14229]
VK055_1779: tRNA-Lys [K14229]
VK055_4758: tRNA-Lys [K14229]
VK055_1837: tRNA-Met [K14230]
VK055_1841: tRNA-Met [K14230]
VK055_3899: tRNA-Met [K14230]
VK055_3993: tRNA-Met [K14230]
VK055_4345: tRNA-Met [K14230]
VK055_4346: tRNA-Met [K14230]
VK055_2941: tRNA-Phe [K14231]
VK055_4076: tRNA-Phe [K14231]
VK055_3175: tRNA-Pro [K14232]
VK055_3567: tRNA-Pro [K14232]
VK055_4895: tRNA-Pro [K14232]
VK055_1412: tRNA-Ser [K14233]
VK055_1416: tRNA-Ser [K14233]
VK055_1484: tRNA-Ser [K14233]
VK055_4489: tRNA-Ser [K14233]
VK055_5145: tRNA-Ser [K14233]
VK055_2282: tRNA-Thr [K14234]
VK055_3118: tRNA-Thr [K14234]
VK055_3121: tRNA-Thr [K14234]
VK055_3798: tRNA-Thr [K14234]
VK055_3213: tRNA-Trp [K14235]
VK055_0244: tRNA-Tyr [K14236]
VK055_0245: tRNA-Tyr [K14236]
VK055_3120: tRNA-Tyr [K14236]
VK055_0471: tRNA-Val [K14237]
VK055_0472: tRNA-Val [K14237]
VK055_0473: tRNA-Val [K14237]
VK055_1776: tRNA-Val [K14237]
VK055_1778: tRNA-Val [K14237]
VK055_4759: tRNA-Val [K14237]
VK055_4760: tRNA-Val [K14237]
VK055_4761: tRNA-Val [K14237]
VK055_3447: tRNA-Sec [K14238]

Compounds on the reference map, across all species:
L-Glutamate; Glycine; L-Alanine; L-Lysine; L-Aspartate; L-Arginine; L-Glutamine; L-Serine; L-Methionine; L-Tryptophan; L-Phenylalanine; L-Tyrosine; L-Cysteine; Tetrahydrofolate; L-Leucine; L-Histidine; L-Proline; L-Asparagine; L-Valine; L-Threonine; 10-Formyltetrahydrofolate; L-Isoleucine; L-Alanyl-tRNA; O-Phospho-L-serine; L-Lysyl-tRNA; L-Leucyl-tRNA; L-Arginyl-tRNA(Arg); Glutaminyl-tRNA; Glycyl-tRNA(Gly); L-Methionyl-tRNA; L-Seryl-tRNA(Ser); L-Valyl-tRNA(Val); L-Prolyl-tRNA(Pro); L-Tyrosyl-tRNA(Tyr); L-Aspartyl-tRNA(Asp); L-Glutamyl-tRNA(Glu); L-Histidyl-tRNA(His); L-Threonyl-tRNA(Thr); L-Cysteinyl-tRNA(Cys); L-Isoleucyl-tRNA(Ile); N-Formylmethionyl-tRNA; L-Asparaginyl-tRNA(Asn); L-Phenylalanyl-tRNA(Phe); L-Tryptophanyl-tRNA(Trp); L-Glutamyl-tRNA(Gln); L-Aspartyl-tRNA(Asn); L-Seryl-tRNA(Sec); L-Selenocysteinyl-tRNA(Sec); L-Pyrrolysine; O-Phosphoseryl-tRNA(Sec); O-Phosphoseryl-tRNA(Cys); L-Pyrrolysyl-tRNA(Pyl)

Name of this pathway: Aminoacyl-tRNA biosynthesis - Klebsiella pneumoniae subsp. pneumoniae ATCC 43816 KPPR1
KEGG pathway kpt00970
Class: Genetic Information Processing > Translation

Related pathways:
Alanine, aspartate and glutamate metabolism; Glycine, serine and threonine metabolism; Cysteine and methionine metabolism; Valine, leucine and isoleucine biosynthesis; Lysine biosynthesis; Arginine and proline metabolism; Histidine metabolism; Tryptophan metabolism; Phenylalanine, tyrosine and tryptophan biosynthesis
